1378168.0 (lanl/friendlyNets): Terpenoid backbone biosynthesis
Organism: Firmicutes bacterium ASF500
13 reactions and 8 genes.
The model file names no subsystems; reactions are grouped by the subsystem or pathway that their identifiers have in BiGG, VMH, KEGG or MetaCyc, so a group may be only a fragment of its pathway.

1. 1-Deoxy-D-xylulose-5-phosphate isomeroreductase, EC 1.1.1.267
   2-C-methyl-D-erythritol4-phosphate + NADP ⇌ 1-deoxy-D-xylulose5-phosphate + NADPH + H+  (cytosol)
   Genes: USF25725.1

2. CTP: 2-C-Methyl-D-erythritol 4-phosphate cytidylyltransferase, EC 2.7.7.60
   CTP + 2-C-methyl-D-erythritol4-phosphate → PPi + 4--cytidine5-diphospho-2-C-methyl-D-erythritol  (cytosol)
   Genes: USF25586.1 or USF26730.1

3. ATP:4-(Cytidine 5'-diphospho)-2-C-methyl-D-erythritol 2-phosphotransferase, EC 2.7.1.148
   4--cytidine5-diphospho-2-C-methyl-D-erythritol + ATP → ADP + H+ + 2-phospho-4--cytidine5-diphospho-2-C-methyl-D-erythritol  (cytosol)
   Genes: USF27981.1

4. 2-Phospho-4-(cytidine 5'-diphospho)-2-C-methyl-D-erythritol CMP-lyase (cyclizing), EC 4.6.1.12
   2-phospho-4--cytidine5-diphospho-2-C-methyl-D-erythritol ⇌ 2-C-methyl-D-erythritol2-4-cyclodiphosphate + CMP  (cytosol)
   Genes: USF25585.1

5. (E)-4-hydroxy-3-methylbut-2-en-1-yl-diphosphate:oxidized ferredoxinoxidoreductase (hydrating), EC 1.17.7.1
   2 H+ + 2-C-methyl-D-erythritol2-4-cyclodiphosphate + 2 Reducedferredoxin → H2O + 1-Hydroxy-2-methyl-2-butenyl 4-diphosphate + 2 Oxidizedferredoxin  (cytosol)

6. 1-hydroxy-2-methyl-2-(E)-butenyl 4-diphosphate reductase (dmpp), EC 1.17.1.2
   1-Hydroxy-2-methyl-2-butenyl 4-diphosphate + NADH + H+ → DMAPP + H2O + NAD  (cytosol)
   Genes: USF25590.1

7. Dimethylallyl-diphosphate:isopentenyl-diphosphate, EC 2.5.1.1
   Isopentenyldiphosphate + DMAPP → PPi + H+ + Geranyldiphosphate  (cytosol)

8. Geranyl-diphosphate:isopentenyl-diphosphate geranyltrans-transferase, EC 2.5.1.10
   Geranyldiphosphate + Isopentenyldiphosphate → PPi + H+ + Farnesyldiphosphate  (cytosol)
   Genes: USF25420.1

9. (2E,6E)-farnesyl-diphosphate:isopentenyl-diphosphate farnesyltranstransferase (adding 4 isopentenyl units), EC 2.5.1.30
   4 Isopentenyldiphosphate + Farnesyldiphosphate → 4 PPi + 4 H+ + all-trans-Heptaprenyl diphosphate  (cytosol)
   Genes: USF27144.1

10. isopentenyl-diphosphate:NAD(P)+ oxidoreductase, EC 1.17.1.2
   NADPH + H+ + 1-Hydroxy-2-methyl-2-butenyl 4-diphosphate → H2O + NADP + Isopentenyldiphosphate  (cytosol)
   Genes: USF25590.1

11. (2E,6E)-farnesyl-diphosphate:isopentenyl-diphosphate cistransferase (adding 8 isopentenyl units), EC 2.5.1.31
   7 Isopentenyldiphosphate + trans,trans,cis-Geranylgeranyl diphosphate → 7 PPi + 7 H+ + Bactoprenyl diphosphate  (cytosol)

12. S-Adenosyl-L-methionine:protein-C-terminal-S-farnesyl-L-cysteine O-methyltransferase, EC 2.1.1.100
   Protein C-terminal S-farnesyl-L-cysteine methyl ester + S-Adenosyl-homocysteine → Protein C-terminal S-farnesyl-L-cysteine + S-Adenosyl-L-methionine  (cytosol)

13. prenylcycteine methylesterase, EC 3.1.1.-
   H+ + Methanol + Protein C-terminal S-farnesyl-L-cysteine → H2O + Protein C-terminal S-farnesyl-L-cysteine methyl ester  (cytosol)